Amino acids and related molecules in an organism or community that the file does not name
Subsystem of P3_B1 (Mvgnu/glyclact), a genome-scale metabolic model of an organism or community that the file does not name. It holds 15 reactions and 13 genes.
The model file names no subsystems; reactions are grouped by the subsystem or pathway that their identifiers have in BiGG, VMH, KEGG or MetaCyc, so a group may be only a fragment of its pathway.

- N2-Acetyl-L-ornithine + H2O => Acetate + L Ornithine in the cytosol. Acetylornithine deacetylase (EC 3.5.1.14, 3.5.1.16), encoded by HABNMBOG_01871. Rhea 15941, 15942; KEGG R00669; MetaNetX MNXR95377.
- Carbamoyl phosphate + L Ornithine <=> L-Citrulline + H+ + Phosphate in the cytosol. Ornithine carbamoyltransferase (EC 2.1.3.3), encoded by HABNMBOG_01079 or HABNMBOG_01512. Rhea 19513, 19514; KEGG R01398; MetaNetX MNXR102137.
- N2-Acetyl-L-ornithine + L-Glutamate <=> N-Acetyl-L-glutamate + L Ornithine in the cytosol. Ornithine transacetylase (EC 2.3.1.35), encoded by HABNMBOG_01509. Rhea 15349, 15350; KEGG R02282; MetaNetX MNXR102221.
- Acetyl-CoA + H2O + 2,3,4,5-Tetrahydrodipicolinate <=> N Acetyl L 2 amino 6 oxopimelate + CoA in the cytosol. Tetrahydrodipicolinate acetyltransferase (EC 2.3.1.-, 2.3.1.89), encoded by HABNMBOG_00203. Rhea 13085, 13086; KEGG R04364; MetaNetX MNXR95864.
- 3-Hydroxy-2-methylpropanoate + NAD+ => 2-Methyl-3-oxopropanoate + H+ + NADH in the cytosol. 3 hydroxyisobutyrate dehydrogenase, encoded by HABNMBOG_02042. MetaNetX MNXR100632.
- L-Glutamine + 5-[(5-phospho-1-deoxyribulos-1-ylamino)methylideneamino]-1-(5-phosphoribosyl)imidazole-4-carboxamide => 5-Amino-1-(5-Phospho-D-ribosyl)imidazole-4-carboxamide + D-erythro-1-(Imidazol-4-yl)glycerol 3-phosphate + L-Glutamate + H+ in the cytosol. Imidazole glycerol 3 phosphate synthase (EC 2.4.2.-, 4.1.3.-), encoded by HABNMBOG_00584 and HABNMBOG_00586. Rhea 24793, 24794; KEGG R04558; MetaNetX MNXR100811.
- D-erythro-1-(Imidazol-4-yl)glycerol 3-phosphate => H2O + 3-(Imidazol-4-yl)-2-oxopropyl phosphate in the cytosol. Imidazoleglycerol phosphate dehydratase (EC 4.2.1.19), encoded by HABNMBOG_00588. Rhea 11040, 11041; KEGG R03457; MetaNetX MNXR100813.
- L-Glutamate + 3-(Imidazol-4-yl)-2-oxopropyl phosphate <=> 2-Oxoglutarate + L-Histidinol phosphate in the cytosol. Histidinol phosphate transaminase (EC 2.6.1.9), encoded by HABNMBOG_00593. Rhea 23744, 23745; KEGG R03243; MetaNetX MNXR95852.
- H2O + 1-(5-Phosphoribosyl)-AMP => 1-(5-Phosphoribosyl)-5-[(5-phosphoribosylamino)methylideneamino]imidazole-4-carboxamide in the cytosol. Phosphoribosyl AMP cyclohydrolase (EC 3.5.4.19), encoded by HABNMBOG_00583. Rhea 20049, 20050; KEGG R04037; MetaNetX MNXR103154.
- H2O + S-Ribosyl-L-homocysteine => L-Homocysteine + D-Ribose in the cytosol. 5 deoxyribos 5 ylhomocysteinase (EC 4.4.1.21), no gene assigned. MetaNetX MNXR104027.
- L-Cysteate + H+ => CO2 + Taurine in the cytosol. Sulfinoalanine decarboxylase (EC 4.1.1.15, 4.1.1.29), no gene assigned. Rhea 25221, 25222; KEGG R01682; MetaNetX MNXR101032.
- L methionine R oxide + Reduced thioredoxin => H2O + L-Methionine + Oxidized thioredoxin in the cytosol. L methionine R oxide reductase  trdrd, encoded by HABNMBOG_00299. MetaNetX MNXR101485.
- Hydrogen peroxide + L-Methionine => H2O + L methionine R oxide in the cytosol. L methionine R oxide  H2O2, encoded by HABNMBOG_00299. MetaNetX MNXR101486.
- Hydrogen peroxide + L-Methionine => H2O + L Methionine S oxide in the cytosol. L methionine S oxide reductase  H2O2, encoded by HABNMBOG_01109. MetaNetX MNXR101479.
- L Methionine S oxide + Reduced thioredoxin => H2O + L-Methionine + Oxidized thioredoxin in the cytosol. L methionine S oxide reductase  trdrd (EC 1.8.4.13, 1.8.4.14), encoded by HABNMBOG_00299 or HABNMBOG_01109. KEGG R02025; MetaNetX MNXR101484.

Genes: HABNMBOG_01871, HABNMBOG_00203, HABNMBOG_02042, HABNMBOG_00593, HABNMBOG_00584, HABNMBOG_00586, HABNMBOG_00588, HABNMBOG_00299, HABNMBOG_01109, HABNMBOG_01079, HABNMBOG_01512, HABNMBOG_01509, HABNMBOG_00583